Lipopolysaccharide biosynthesis - Neisseria meningitidis MC58 (serogroup B)
KEGG pathway nme00540
Organism: Neisseria meningitidis MC58 (serogroup B) (Prokaryotes > Bacteria > Betaproteobacteria > Neisseria)
Projected from a reference pathway through KEGG orthologs, so not all of it need apply to this organism.
Class: Metabolism > Glycan biosynthesis and metabolism

## KDO2-lipid A biosynthesis, Raetz pathway, LpxL-LpxM type (module M00060, partly present)
(1) UDP-N-acetyl-alpha-D-glucosamine => UDP-3-O-(3-hydroxytetradecanoyl)-N-acetylglucosamine. (3R)-3-Hydroxytetradecanoyl-[acyl-carrier protein] + UDP-N-acetyl-alpha-D-glucosamine <=> Acyl-carrier protein + UDP-3-O-(3-hydroxytetradecanoyl)-N-acetylglucosamine (R04567, EC 2.3.1.129). Catalysed by UDP-N-acetylglucosamine acyltransferase: lpxA (NMB0178).
(2) UDP-3-O-(3-hydroxytetradecanoyl)-N-acetylglucosamine => UDP-3-O-(3-hydroxytetradecanoyl)-D-glucosamine. UDP-3-O-(3-hydroxytetradecanoyl)-N-acetylglucosamine + H2O <=> UDP-3-O-(3-hydroxytetradecanoyl)-D-glucosamine + Acetate (R04587, EC 3.5.1.108). Catalysed by UDP-3-O-[3-hydroxymyristoyl] N-acetylglucosamine deacetylase: envA (NMB0017).
(3) UDP-3-O-(3-hydroxytetradecanoyl)-D-glucosamine => UDP-2,3-bis(3-hydroxytetradecanoyl)glucosamine. UDP-3-O-(3-hydroxytetradecanoyl)-D-glucosamine + (3R)-3-Hydroxytetradecanoyl-[acyl-carrier protein] <=> UDP-2,3-bis(3-hydroxytetradecanoyl)glucosamine + Acyl-carrier protein (R04550, EC 2.3.1.191). Catalysed by UDP-3-O-[3-hydroxymyristoyl] glucosamine N-acyltransferase: lpxD (NMB0180).
(4) UDP-2,3-bis(3-hydroxytetradecanoyl)glucosamine => Lipid X. UDP-2,3-bis(3-hydroxytetradecanoyl)glucosamine + H2O <=> UMP + Lipid X (R04549, EC 3.6.1.54). Catalysed by UDP-2,3-diacylglucosamine hydrolase: NMB0544.
(5) UDP-2,3-bis(3-hydroxytetradecanoyl)glucosamine + Lipid X => Lipid A disaccharide. UDP-2,3-bis(3-hydroxytetradecanoyl)glucosamine + Lipid X <=> UDP + Lipid A disaccharide (R04606, EC 2.4.1.182). Catalysed by lipid-A-disaccharide synthase: lpxB (NMB0199).
(6) Lipid A disaccharide => 2,3,2'3'-Tetrakis(3-hydroxytetradecanoyl)-D-glucosaminyl-1,6-beta-D-glucosamine 1,4'-bisphosphate. ATP + Lipid A disaccharide <=> ADP + 2,3,2'3'-Tetrakis(3-hydroxytetradecanoyl)-D-glucosaminyl-1,6-beta-D-glucosamine 1,4'-bisphosphate (R04657, EC 2.7.1.130). Catalysed by tetraacyldisaccharide 4'-kinase: lpxK (NMB0672).
(7) 2,3,2'3'-Tetrakis(3-hydroxytetradecanoyl)-D-glucosaminyl-1,6-beta-D-glucosamine 1,4'-bisphosphate => 3-Deoxy-D-manno-octulosonyl-lipid IV(A). 2,3,2'3'-Tetrakis(3-hydroxytetradecanoyl)-D-glucosaminyl-1,6-beta-D-glucosamine 1,4'-bisphosphate + CMP-3-deoxy-D-manno-octulosonate <=> 3-Deoxy-D-manno-octulosonyl-lipid IV(A) + CMP (R04658, EC 2.4.99.12). Catalysed by 3-deoxy-D-manno-octulosonic-acid transferase: kdtA (NMB0014).
(8) 3-Deoxy-D-manno-octulosonyl-lipid IV(A) => KDO2-lipid IVA. 3-Deoxy-D-manno-octulosonyl-lipid IV(A) + CMP-3-deoxy-D-manno-octulosonate <=> KDO2-lipid IVA + CMP (R05074, EC 2.4.99.13). Catalysed by 3-deoxy-D-manno-octulosonic-acid transferase: kdtA.
(9) KDO2-lipid IVA => Lauroyl-KDO2-lipid IV(A). Dodecanoyl-[acyl-carrier protein] + KDO2-lipid IVA <=> Lauroyl-KDO2-lipid IV(A) + Acyl-carrier protein (R05146, EC 2.3.1.241). Catalysed by Kdo2-lipid IVA lauroyltransferase/acyltransferase: NMB1418, NMB1801.
(10) Lauroyl-KDO2-lipid IV(A) => KDO2-lipid A. Reaction R05075. No gene is listed for this step.

## Further reactions
* 1-Dephospho-KDO2-lipid A => 1-PEtN-KDO2-lipid A. Phosphatidylethanolamine + 1-Dephospho-KDO2-lipid A <=> Diacylglycerol + 1-PEtN-KDO2-lipid A (R12202, EC 2.7.8.43). Catalysed by lipid A ethanolaminephosphotransferase: NMB1638.
* KDO2-lipid A => KDO2-lipid A 1-(2-aminoethyl diphosphate). Phosphatidylethanolamine + KDO2-lipid A <=> Diacylglycerol + KDO2-lipid A 1-(2-aminoethyl diphosphate) (R11555, EC 2.7.8.43). Catalysed by lipid A ethanolaminephosphotransferase: NMB1638.
* KDO2-lipid A 1-(2-aminoethyl diphosphate) => KDO2-lipid A 1,4'-bis(2-aminoethyl diphosphate). Phosphatidylethanolamine + KDO2-lipid A 1-(2-aminoethyl diphosphate) <=> Diacylglycerol + KDO2-lipid A 1,4'-bis(2-aminoethyl diphosphate) (R11557, EC 2.7.8.43). Catalysed by lipid A ethanolaminephosphotransferase: NMB1638.
* D-Arabinose 5-phosphate => 3-Deoxy-D-manno-octulosonate 8-phosphate. 3-Deoxy-D-manno-octulosonate 8-phosphate + Orthophosphate <=> Phosphoenolpyruvate + D-Arabinose 5-phosphate + H2O (R03254, EC 2.5.1.55). Catalysed by 2-dehydro-3-deoxyphosphooctonate aldolase (KDO 8-P synthase): kdsA (NMB1283).
* 3-Deoxy-D-manno-octulosonate 8-phosphate => 3-Deoxy-D-manno-octulosonate. 3-Deoxy-D-manno-octulosonate 8-phosphate + H2O <=> 3-Deoxy-D-manno-octulosonate + Orthophosphate (R03350, EC 3.1.3.45). Catalysed by 3-deoxy-D-manno-octulosonate 8-phosphate phosphatase (KDO 8-P phosphatase): NMB0353.
* 3-Deoxy-D-manno-octulosonate => CMP-3-deoxy-D-manno-octulosonate. CTP + 3-Deoxy-D-manno-octulosonate <=> Diphosphate + CMP-3-deoxy-D-manno-octulosonate (R03351, EC 2.7.7.38). Catalysed by 3-deoxy-manno-octulosonate cytidylyltransferase (CMP-KDO synthetase): kdsB (NMB0675).
* Sedoheptulose 7-phosphate <=> D-glycero-beta-D-manno-Heptose 7-phosphate (R05645, EC 5.3.1.28). Catalysed by D-sedoheptulose 7-phosphate isomerase: gmhA (NMB2090).
* D-glycero-beta-D-manno-Heptose 7-phosphate => D-glycero-beta-D-manno-Heptose 1,7-bisphosphate. ATP + D-glycero-beta-D-manno-Heptose 7-phosphate <=> ADP + D-glycero-beta-D-manno-Heptose 1,7-bisphosphate (R05646, EC 2.7.1.167). Catalysed by D-glycero-beta-D-manno-heptose-7-phosphate kinase: NMB0825.
* D-glycero-beta-D-manno-Heptose 1,7-bisphosphate => D-glycero-beta-D-manno-Heptose 1-phosphate. D-glycero-beta-D-manno-Heptose 1,7-bisphosphate + H2O <=> D-glycero-beta-D-manno-Heptose 1-phosphate + Orthophosphate (R05647, EC 3.1.3.82). Catalysed by D-glycero-D-manno-heptose 1,7-bisphosphate phosphatase: NMB2033.
* D-glycero-beta-D-manno-Heptose 1-phosphate => ADP-D-glycero-beta-D-manno-heptose. ATP + D-glycero-beta-D-manno-Heptose 1-phosphate <=> Diphosphate + ADP-D-glycero-beta-D-manno-heptose (R05644, EC 2.7.7.70). Catalysed by D-glycero-beta-D-manno-heptose 1-phosphate adenylyltransferase: aut (NMB2076).
* ADP-D-glycero-beta-D-manno-heptose <=> ADP-L-glycero-beta-D-manno-heptose (R05176, EC 5.1.3.20). Catalysed by ADP-L-glycero-D-manno-heptose 6-epimerase: rfaD (NMB0828).
* Sedoheptulose 7-phosphate <=> D-glycero-alpha-D-manno-Heptose 7-phosphate (R09769, EC 5.3.1.28). Catalysed by D-sedoheptulose 7-phosphate isomerase: gmhA.
* D-glycero-alpha-D-manno-Heptose 1,7-bisphosphate => D-glycero-alpha-D-manno-Heptose 1-phosphate. D-glycero-alpha-D-manno-Heptose 1,7-bisphosphate + H2O <=> D-glycero-alpha-D-manno-Heptose 1-phosphate + Orthophosphate (R09771, EC 3.1.3.83). Catalysed by D-glycero-D-manno-heptose 1,7-bisphosphate phosphatase: NMB2033.
* Octadecanoyl-[acyl-carrier protein] + H. pylori KDO2-lipid IVA <=> Stearoyl-KDO2-lipid IVA + Acyl-carrier protein (R12193, EC 2.3.1.-). Catalysed by Kdo2-lipid IVA lauroyltransferase/acyltransferase: NMB1418, NMB1801.
* D-Arabinose 5-phosphate <=> D-Ribulose 5-phosphate (R01530, EC 5.3.1.13). Catalysed by arabinose-5-phosphate isomerase: NMB0352.
* 3-Deoxy-D-manno-octulosonyl-lipid IV(A) + CMP-3-deoxy-D-manno-octulosonate <=> Di[3-deoxy-D-manno-octulosonyl]-lipid IV(A) + CMP (R06285, EC 2.4.99.13). Catalysed by 3-deoxy-D-manno-octulosonic-acid transferase: kdtA.

## Other genes on the map
* rfaC (NMB2156): heptosyltransferase I [K02841; EC 2.4.99.23]
* rfaF (NMB1527): ADP-heptose--LPS heptosyltransferase II [K02843; EC 2.4.99.24]
